Cardiolipin Biosynthesis CL(18:1(9Z)/18:2(9Z,12Z)/18:0/18:0) (SMP0292254)

Organism: Mus musculus
Category: Metabolite Pathway / Metabolic

Summary:
Cardiolipin (CL) is an important component of the inner mitochondrial membrane where it constitutes about 20% of the total lipid composition. It is essential for the optimal function of numerous enzymes that are involved in mitochondrial energy metabolism (Wikipedia). Cardiolipin biosynthesis occurs mainly in the mitochondria, but there also exists an alternative synthesis route for CDP-diacylglycerol that takes place in the endoplasmic reticulum. This second route may supplement this pathway. All membrane-localized enzymes are coloured dark green in the image. First, dihydroxyacetone phosphate (or glycerone phosphate) from glycolysis is used by the cytosolic enzyme glycerol-3-phosphate dehydrogenase [NAD(+)] to synthesize sn-glycerol 3-phosphate. Second, the mitochondrial outer membrane enzyme glycerol-3-phosphate acyltransferase esterifies an acyl-group to the sn-1 position of sn-glycerol 3-phosphate to form 1-acyl-sn-glycerol 3-phosphate (lysophosphatidic acid or LPA). Third, the enzyme 1-acyl-sn-glycerol-3-phosphate acyltransferase converts LPA into phosphatidic acid (PA or 1,2-diacyl-sn-glycerol 3-phosphate) by esterifying an acyl-group to the sn-2 position of the glycerol backbone. PA is then transferred to the inner mitochondrial membrane to continue cardiolipin synthesis. Fourth, magnesium-dependent phosphatidate cytidylyltransferase catalyzes the conversion of PA into CDP-diacylglycerol. Fifth, CDP-diacylglycerol--glycerol-3-phosphate 3-phosphatidyltransferase synthesizes phosphatidylglycerophosphate (PGP). Sixth, phosphatidylglycerophosphatase and protein-tyrosine phosphatase dephosphorylates PGP to form phosphatidylglycerol (PG). Last, cardiolipin synthase catalyzes the synthesis of cardiolipin by transferring a phosphatidyl group from a second CDP-diacylglycerol to PG. It requires a divalent metal cation cofactor.

Proteins:
Glycerol-3-phosphate dehydrogenase [NAD(+)], cytoplasmic (Gpd1, P13707); Glycerol-3-phosphate dehydrogenase [NAD(+)], cytoplasmic (Gpd1, Q5DTS5); 1-Acyl-sn-glycerol-3-phosphate acyltransferase epsilon (Agpat5, Q9D1E8); 1-acyl-sn-glycerol-3-phosphate acyltransferase epsilon (Agpat5, Q8CGN6); Phosphatidate cytidylyltransferase 2 (Cds2, Q99L43); Phosphatidate cytidylyltransferase 2 (Cds2, Q6NSU1); CDP-diacylglycerol--glycerol-3-phosphate 3-phosphatidyltransferase, mitochondrial (Pgs1, Q8BHF7); CDP-diacylglycerol--glycerol-3-phosphate 3-phosphatidyltransferase, mitochondrial (Pgs1, Q8R4R7); Phosphatidylglycerophosphatase and protein-tyrosine phosphatase 1 (Ptpmt1, Q66GT5); Phosphatidylglycerophosphatase and protein-tyrosine phosphatase 1 (Ptpmt1, Q9D622); Glycerol-3-phosphate acyltransferase; Cardiolipin synthase

Genes in the diagram:
Gpam, Crls1

Metabolites:
CDP-DG(18:0/18:0); CDP-DG(18:1(9Z)/18:2(9Z,12Z)); Coenzyme A; Cytidine monophosphate; Cytidine triphosphate; Dihydroxyacetone phosphate; Glycerol 3-phosphate; Hydrogen Ion; Linoleoyl-CoA; LysoPA(18:1(9Z)/0:0); NAD; NADH; Oleoyl-CoA; PA(18:1(9Z)/18:2(9Z,12Z)); PG(16:0/16:0); PGP(18:1(9Z)/18:2(9Z,12Z)); Phosphate; Pyrophosphate; Water

Reactions among these elements:
1. Dihydroxyacetone phosphate + NADH => Glycerol 3-phosphate + NAD; catalyst: Glycerol-3-phosphate dehydrogenase [NAD(+)], cytoplasmic (Gpd1)
2. Oleoyl-CoA + Glycerol 3-phosphate => Coenzyme A + LysoPA(18:1(9Z)/0:0); catalyst: Glycerol-3-phosphate acyltransferase (Gpam), glycerol-3-phosphate acyltransferase
3. LysoPA(18:1(9Z)/0:0) + Linoleoyl-CoA => PA(18:1(9Z)/18:2(9Z,12Z)) + Coenzyme A; catalyst: 1-Acyl-sn-glycerol-3-phosphate acyltransferase epsilon (Agpat5)
4. Cytidine triphosphate + PA(18:1(9Z)/18:2(9Z,12Z)) => Pyrophosphate + CDP-DG(18:1(9Z)/18:2(9Z,12Z)); catalyst: Phosphatidate cytidylyltransferase 2 (Cds2)
5. CDP-DG(18:1(9Z)/18:2(9Z,12Z)) + Glycerol 3-phosphate => PGP(18:1(9Z)/18:2(9Z,12Z)) + Cytidine monophosphate; catalyst: CDP-diacylglycerol--glycerol-3-phosphate 3-phosphatidyltransferase, mitochondrial (Pgs1)

References:
PMID 3027100, PMID 3755721, PMID 3015943, PMID 1721057, PMID 16682971, PMID 16141072